Starch and sucrose metabolism in Lactiplantibacillus plantarum subsp. plantarum
Subsystem of Lactobacillus plantarum subsp. plantarum strain SRCM100434 (Tjmoutinho/Lactobacillus), a genome-scale metabolic model of Lactiplantibacillus plantarum subsp. plantarum. It holds 11 reactions and 19 genes.
The model file names no subsystems; reactions are grouped by the subsystem or pathway that their identifiers have in BiGG, VMH, KEGG or MetaCyc, so a group may be only a fragment of its pathway.

1. ATP:alpha-D-glucose-1-phosphate adenylyltransferase (rxn00695_c), EC 2.7.7.27
   ATP + Glucose-1-phosphate <-> PPi + ADPglucose  (cytosol)
   Genes: 337330_._19_._peg_._3044 and 337330_._19_._peg_._3045

2. alpha,alpha-Trehalose:orthophosphate beta-D-glucosyltransferase (rxn01966_c), EC 2.4.1.64
   Phosphate + TRHL <-> D-Glucose + beta-D-Glucose 1-phosphate  (cytosol)
   Genes: 337330_._19_._peg_._1589 or 337330_._19_._peg_._2900

3. Maltose:phosphate 1-beta-D-glucosyltransferase (rxn01132_c), EC 2.4.1.8
   Phosphate + Maltose <-> D-Glucose + beta-D-Glucose 1-phosphate  (cytosol)
   Genes: 337330_._19_._peg_._1589 or 337330_._19_._peg_._2900

4. alpha,alpha-Trehalose-6-phosphate phosphoglucohydrolase (rxn00606_c), EC 3.2.1.122, 3.2.1.93
   H2O + Trehalose 6-phosphate <-> D-Glucose + D-glucose-6-phosphate  (cytosol)
   Genes: 337330_._19_._peg_._1022 or 337330_._19_._peg_._1023 or 337330_._19_._peg_._2819

5. Maltodextrin glucosidase (maltotriose) (rxn05746_c), EC 2.4.1.8, 3.2.1.20
   H2O + Amylotriose <-> D-Glucose + Maltose  (cytosol)
   Genes: 337330_._19_._peg_._2889 or 337330_._19_._peg_._2892 or 337330_._19_._peg_._2907 or 337330_._19_._peg_._55

6. maltose glucohydrolase (rxn00022_c), EC 3.2.1.20
   H2O + Maltose -> 2 D-Glucose  (cytosol)
   Genes: (337330_._19_._peg_._2889 or 337330_._19_._peg_._2892 or 337330_._19_._peg_._2907 or 337330_._19_._peg_._55) or 337330_._19_._peg_._124 or 337330_._19_._peg_._52

7. beta-D-Glucose 1-phosphate 1,6-phosphomutase (rxn01967_c), EC 5.4.2.6
   beta-D-Glucose 1-phosphate <-> beta-D-Glucose 6-phosphate  (cytosol)
   Genes: (337330_._19_._peg_._2998 or 337330_._19_._peg_._3038) or (337330_._19_._peg_._2998 or 337330_._19_._peg_._3038)

8. cellobiose glucohydrolase (rxn00020_c), EC 3.2.1.21
   H2O + CELB -> 2 beta-D-Glucose  (cytosol)
   Genes: 337330_._19_._peg_._54

9. 3-phospho-D-glyceroyl-phosphate:alpha-D-glucose-1-phosphate 6-phosphotransferase (rxn01215_c), EC 2.7.1.106
   H+ + Glucose-1-phosphate + 1,3-Bisphospho-D-glycerate <-> 3-Phosphoglycerate + alpha-D-glucose-1,6-biphosphate  (cytosol)
   Genes: 337330_._19_._peg_._1448

10. Maltose-6'-phosphate 6-phosphoglucohydrolase (rxn00607_c), EC 3.2.1.122
   H2O + maltose-6-phosphate -> D-Glucose + D-glucose-6-phosphate  (cytosol)
   Genes: 337330_._19_._peg_._58 or 337330_._19_._peg_._62

11. cellobiose glucohydrolase (rxn00222_c), EC 3.2.1.21, 3.2.1.74
   H2O + CELB -> 2 D-Glucose  (cytosol)
   Genes: 337330_._19_._peg_._54

Genes: 337330_._19_._peg_._2889, 337330_._19_._peg_._2892, 337330_._19_._peg_._2907, 337330_._19_._peg_._55, 337330_._19_._peg_._124, 337330_._19_._peg_._52, 337330_._19_._peg_._3044, 337330_._19_._peg_._3045, 337330_._19_._peg_._1589, 337330_._19_._peg_._2900, 337330_._19_._peg_._54, 337330_._19_._peg_._1448, 337330_._19_._peg_._2998, 337330_._19_._peg_._3038, 337330_._19_._peg_._1022, 337330_._19_._peg_._1023, 337330_._19_._peg_._2819, 337330_._19_._peg_._58, 337330_._19_._peg_._62